EMBL GEMs Odoribacter laneus YIT 12061: Murein Biosynthesis
Organism: Odoribacter laneus YIT 12061
12 reactions and 8 genes.
The model file names no subsystems; reactions are grouped by the subsystem or pathway that their identifiers have in BiGG, VMH, KEGG or MetaCyc, so a group may be only a fragment of its pathway.

reaction | equation | compartment | EC | gene rule | PMID
ACNPLYS: N-Acetylneuraminate pyruvate-lyase | N-Acetyl-D-mannosamine + H2O + Phosphoenolpyruvate -> N-Acetylneuraminate + Phosphate | cytosol | 2.5.1.56 | HMPREF9449_RS00470 [WP_009135251_1] | -
MDDCP5pp: Murein D,D-carboxypeptidase (murein5p3p) (periplasm) | H2O + Two linked disacharide pentapeptide and tripeptide murein units (uncrosslinked, middle of chain) -> D-Alanine + Two linked disacharide tetrapeptide and tripeptide murein units (uncrosslinked, middle of chain) | periplasm | 3.4.16.4 | dacB [WP_009136873_1] | -
MPTG: Murein polymerizing transglycosylase | 2 Undecaprenyl-diphospho-N-acetylmuramoyl-(N-acetylglucosamine)-L-ala-D-glu-meso-2,6-diaminopimeloyl-D-ala-D-ala [cytosol] -> 2 H+ [cytosol] + 2 Undecaprenyl diphosphate [cytosol] + Two linked disacharide pentapeptide murein units (uncrosslinked, middle of chain) [periplasm] | several | - | HMPREF9449_RS05415 [WP_009136235_1] or HMPREF9449_RS08710 [WP_009136888_1] or WP_009137077.1 or mtgA [WP_009138130_1] or HMPREF9449_RS15640 [WP_009138235_1] | -
MCTP1App: Murein crosslinking transpeptidase 1A:(A2pm->D-ala) (periplasm) | Two linked disacharide pentapeptide murein units (uncrosslinked, middle of chain) -> D-Alanine + Two disacharide linked murein units, pentapeptide crosslinked tetrapeptide (A2pm->D-ala) (middle of chain) | periplasm | - | mrdA [WP_009136113_1] or HMPREF9449_RS05415 [WP_009136235_1] or mtgA [WP_009138130_1] | -
MDDCP1pp: Murein D,D-carboxypeptidase (murein5px4p) (periplasm) | H2O + Two disacharide linked murein units, pentapeptide crosslinked tetrapeptide (A2pm->D-ala) (middle of chain) -> D-Alanine + Two disacharide linked murein units, tetrapeptide corsslinked tetrapeptide (A2pm->D-ala) (middle of chain) | periplasm | 3.4.16.4 | dacB [WP_009136873_1] | -
MCTP1Bpp: Murein crosslinking transpeptidase 1B:(A2pm->A2pm) (periplasm) | Two linked disacharide pentapeptide murein units (uncrosslinked, middle of chain) -> D-Alanyl-D-alanine + Two disacharide linked murein units, pentapeptide corsslinked tripeptide (A2pm->A2pm) (middle of chain) | periplasm | - | mrdA [WP_009136113_1] or HMPREF9449_RS05415 [WP_009136235_1] or mtgA [WP_009138130_1] | -
MLDCP3App: Murein L,D-carboxypeptidase (murein5px3p) (periplasm) | H2O + Two disacharide linked murein units, pentapeptide corsslinked tripeptide (A2pm->A2pm) (middle of chain) -> D-Alanyl-D-alanine + Two disacharide linked murein units, tripeptide crosslinked tripeptide (A2pm->A2pm) (middle of chain) | periplasm | 3.4.17.13 | - | -
MDDCP3pp: Murein D,D-carboxypeptidase (murein5p5p) (periplasm) | H2O + Two linked disacharide pentapeptide murein units (uncrosslinked, middle of chain) -> D-Alanine + Two linked disacharide pentapeptide and tetrapeptide murein units (uncrosslinked, middle of chain) | periplasm | 3.4.16.4 | dacB [WP_009136873_1] | -
MDDCP4pp: Murein D,D-carboxypeptidase (murein5p4p) (periplasm) | H2O + Two linked disacharide pentapeptide and tetrapeptide murein units (uncrosslinked, middle of chain) -> D-Alanine + Two linked disacharide tetrapeptide murein units (uncrosslinked, middle of chain) | periplasm | 3.4.16.4 | dacB [WP_009136873_1] | -
MPTG2: Murein polymerizing transglycosylase 2 (three linked units) | Undecaprenyl-diphospho-N-acetylmuramoyl-(N-acetylglucosamine)-L-ala-D-glu-meso-2,6-diaminopimeloyl-D-ala-D-ala [cytosol] + Two linked disacharide pentapeptide murein units (uncrosslinked, middle of chain) [periplasm] -> H+ [cytosol] + Undecaprenyl diphosphate [cytosol] + Three linked disacharide pentapeptide murein units (uncrosslinked, middle of chain) [periplasm] | several | - | HMPREF9449_RS05415 [WP_009136235_1] or WP_009137077.1 or mtgA [WP_009138130_1] | -
MCTP2App: Murein crosslinking transpeptidase 1A:(A2pm->D-ala) (periplasm) | Three linked disacharide pentapeptide murein units (uncrosslinked, middle of chain) -> 2 D-Alanine + Three disacharide linked murein units (pentapeptide crosslinked tetrapeptide (A2pm->D-ala) tetrapeptide corsslinked tetrapeptide (A2pm->D-ala)) (middle of chain) | periplasm | - | mrdA [WP_009136113_1] or HMPREF9449_RS05415 [WP_009136235_1] or mtgA [WP_009138130_1] | -
MDDCP2pp: Murein D,D-carboxypeptidase (murein5px4px4p) (periplasm) | H2O + Three disacharide linked murein units (pentapeptide crosslinked tetrapeptide (A2pm->D-ala) tetrapeptide corsslinked tetrapeptide (A2pm->D-ala)) (middle of chain) -> D-Alanine + Three disacharide linked murein units (tetrapeptide crosslinked tetrapeptide (A2pm->D-ala) & tetrapeptide corsslinked tetrapeptide (A2pm->D-ala)) (middle of chain) | periplasm | 3.4.16.4 | dacB [WP_009136873_1] | -